One subsystem of NT5022 (franciscozorrilla/melanie_screen_GEMs), a genome-scale metabolic model of an organism or community that the file does not name: 3 reactions and 2 genes.
The model file names no subsystems; reactions are grouped by the subsystem or pathway that their identifiers have in BiGG, VMH, KEGG or MetaCyc, so a group may be only a fragment of its pathway.

1. Adenylate kinase (d form)
   DAMP + DATP <-> 2 DADP  (cytosol)
   Genes: NZ_CP028341_1_356

2. Adenylate kinase
   CMP + CTP <-> 2 CDP  (cytosol)

3. Sulfate adenylyltransferase, EC 2.7.7.4
   ATP + H+ + Sulfate -> Adenosine 5'-phosphosulfate + Diphosphate  (cytosol)
   Genes: NZ_CP028341_1_368

Genes: NZ_CP028341_1_356, NZ_CP028341_1_368

Subsystem: Nucleotides